Amino Sugar and Nucleotide Sugar Metabolism I (SMP0429428)

Organism: Neisseria mucosa ATCC 25996
Category: Metabolite Pathway / Metabolic
Propagated by homology from SMP0000905

Summary:
The synthesis of amino sugars and nucleotide sugars starts with the phosphorylation of N-Acetylmuramic acid (MurNac) through its transport from the periplasmic space to the cytoplasm. Once in the cytoplasm, MurNac and water undergo a reversible reaction through a N-acetylmuramic acid 6-phosphate etherase, producing a D-lactic acid and N-Acetyl-D-Glucosamine 6-phosphate. This latter compound can also be introduced into the cytoplasm through a phosphorylating PTS permase in the inner membrane that allows for the transport of N-Acetyl-D-glucosamine from the periplasmic space. N-Acetyl-D-Glucosamine 6-phosphate can also be obtained from chitin dependent reactions. Chitin is hydrated through a bifunctional chitinase to produce chitobiose. This in turn gets hydrated by a beta-hexosaminidase to produce N-acetyl-D-glucosamine. The latter undergoes an atp dependent phosphorylation leading to the production of N-Acetyl-D-Glucosamine 6-phosphate. N-Acetyl-D-Glucosamine 6-phosphate is then be deacetylated in order to produce Glucosamine 6-phosphate through a N-acetylglucosamine-6-phosphate deacetylase. This compound can either be isomerized or deaminated into Beta-D-fructofuranose 6-phosphate through a glucosamine-fructose-6-phosphate aminotransferase and a glucosamine-6-phosphate deaminase respectively. Glucosamine 6-phosphate undergoes a reversible reaction to glucosamine 1 phosphate through a phosphoglucosamine mutase. This compound is then acetylated through a bifunctional protein glmU to produce a N-Acetyl glucosamine 1-phosphate. N-Acetyl glucosamine 1-phosphate enters the nucleotide sugar synthesis by reacting with UTP and hydrogen ion through a bifunctional protein glmU releasing pyrophosphate and a Uridine diphosphate-N-acetylglucosamine.This compound can either be isomerized into a UDP-N-acetyl-D-mannosamine or undergo a reaction with phosphoenolpyruvic acid through UDP-N-acetylglucosamine 1-carboxyvinyltransferase releasing a phosphate and a UDP-N-Acetyl-alpha-D-glucosamine-enolpyruvate. UDP-N-acetyl-D-mannosamine undergoes a NAD dependent dehydrogenation through a UDP-N-acetyl-D-mannosamine dehydrogenase, releasing NADH, a hydrogen ion and a UDP-N-Acetyl-alpha-D-mannosaminuronate, This compound is then used in the production of enterobacterial common antigens. UDP-N-Acetyl-alpha-D-glucosamine-enolpyruvate is reduced through a NADPH dependent UDP-N-acetylenolpyruvoylglucosamine reductase, releasing a NADP and a UDP-N-acetyl-alpha-D-muramate. The latter is also involved in the D-glutamine and D-glutamate metabolism.